A KEGG organism pathway
Organism: Arthrobacter sp. Hiyo4 (Prokaryotes > Bacteria > Actinomycetota > Arthrobacter)
Derived from the reference map by orthology, which does not show that the pathway is active here.

## Reactions
* Dolichyl phosphate D-mannose + [Protein]-L-serine <=> Dolichyl phosphate + G13027 (R07620, EC 2.4.1.109). Catalysed by dolichyl-phosphate-mannose-protein mannosyltransferase: AHiyo4_14100.

This pathway is Other types of O-glycan biosynthesis - Arthrobacter sp. Hiyo4.
KEGG pathway arty00514
Class: Metabolism > Glycan biosynthesis and metabolism
